Pantothenate and CoA biosynthesis in Wolinella succinogenes (strain ATCC 29543 / DSM 1740 / LMG 7466 / NCTC 11488 / FDC 602W)
Subsystem of Path2Models BMID000000141982, a genome-scale metabolic model of Wolinella succinogenes (strain ATCC 29543 / DSM 1740 / LMG 7466 / NCTC 11488 / FDC 602W). It holds 18 reactions and 13 genes.
The model assigns no subsystems; reactions are grouped by the KEGG pathway of their KEGG reaction, so a group may be only a fragment of its pathway. Arrows are two-way because the pipeline did not curate directions.

1. pyruvate:pyruvate acetaldehydetransferase (decarboxylating) (MNXR392_i), EC 2.2.1.6, 4.1.3.18
   H(+) + 2 pyruvate <=> CO(2) + 2-acetyllactate  (intracellular)
   Genes: WS0102 or WS0103
   KEGG R00006, R00226

2. 2,3-Dihydroxy-3-methylbutanoate:NADP+ oxidoreductase (isomerizing) (MNXR3145_i), EC 1.1.1.86
   H(+) + 2-acetyllactate + NADPH <=> NADP(+) + 2,3-dihydroxy-3-methylbutanoate  (intracellular)
   Genes: WS1878
   KEGG R03051, R04439

3. 2,3-Dihydroxy-3-methylbutanoate hydro-lyase (MNXR1535_i), EC 4.2.1.9
   2,3-dihydroxy-3-methylbutanoate <=> H2O + 3-methyl-2-oxobutanoate  (intracellular)
   Genes: WS0130
   KEGG R01209, R04441

4. L-Valine:2-oxoglutarate aminotransferase (MNXR32586_i), EC 2.6.1.42, 2.6.1.6
   3-methyl-2-oxobutanoate + L-glutamate <=> L-valine zwitterion + 2-oxoglutarate  (intracellular)
   Genes: WS0092
   KEGG R01214

5. 5,10-Methylenetetrahydrofolate:3-methyl-2-oxobutanoate hydroxymethyltransferase (MNXR3626_i), EC 2.1.2.11
   (6R)-5,10-methylenetetrahydrofolate + H2O + 3-methyl-2-oxobutanoate <=> (6S)-5,6,7,8-tetrahydrofolate + 2-dehydropantoate  (intracellular)
   Genes: WS1826
   KEGG R01226

6. L-aspartate 1-carboxy-lyase (beta-alanine-forming) (MNXR855_i), EC 4.1.1.11, 4.1.1.15
   H(+) + L-aspartate(1-) <=> CO(2) + beta-alanine zwitterion  (intracellular)
   Genes: WS1682
   KEGG R00489

7. (R)-Pantoate:beta-alanine ligase (AMP-forming) (MNXR4088_i), EC 6.3.2.1
   H(+) + diphosphate(3-) + AMP + (R)-pantothenate <=> beta-alanine zwitterion + ATP + (R)-pantoate  (intracellular)
   Genes: WS0112
   KEGG R02473

8. Pantothenate amidohydrolase (MNXR6078_i), EC 3.5.1.22
   H2O + (R)-pantothenate <=> beta-alanine zwitterion + (R)-pantoate  (intracellular)
   Genes: WS0112
   KEGG R02474

9. N-[(R)-4'-Phosphopantothenoyl]-L-cysteine carboxy-lyase (MNXR4382_i), EC 4.1.1.36
   H(+) + N-[(R)-4-phosphonatopantothenoyl]-L-cysteinate <=> CO(2) + D-pantetheine 4'-phosphate  (intracellular)
   Genes: WS2060
   KEGG R03269

10. ATP:pantothenate 4'-phosphotransferase (MNXR5843_i), EC 2.7.1.33, 2.7.1.34
   H(+) + D-pantetheine 4'-phosphate + ADP <=> pantetheine + ATP  (intracellular)
   Genes: WS0803
   KEGG R02971

11. ATP:pantetheine-4'-phosphate adenylyltransferase (MNXR4514_i), EC 2.7.7.3
   H(+) + ATP + D-pantetheine 4'-phosphate <=> diphosphate(3-) + 3'-dephospho-CoA(2-)  (intracellular)
   Genes: WS0612
   KEGG R03035

12. ATP:dephospho-CoA 3'-phosphotransferase (MNXR1772_i), EC 2.7.1.24
   H(+) + CoA + ADP <=> ATP + 3'-dephospho-CoA(2-)  (intracellular)
   Genes: WS2149
   KEGG R00130

13. Dephospho-CoA nucleotidohydrolase (MNXR1773_i), EC 3.6.1.9
   H2O + 3'-dephospho-CoA(2-) <=> 2 H(+) + AMP + D-pantetheine 4'-phosphate  (intracellular)
   Genes: WS0612
   KEGG R03036

14. (R)-4'-Phosphopantothenate:L-cysteine ligase (MNXR4401_i), EC 6.3.2.5
   H(+) + diphosphate(3-) + AMP + N-[(R)-4-phosphonatopantothenoyl]-L-cysteinate <=> ATP + (R)-4'-phosphopantothenate + L-cysteine zwitterion  (intracellular)
   Genes: WS2060
   KEGG R04230

15. (R)-4'-Phosphopantothenate:L-cysteine ligase (MNXR4400_i), EC 6.3.2.5
   (R)-4'-phosphopantothenate + L-cysteine zwitterion + CTP(3-) <=> H(+) + diphosphate(3-) + CMP + N-[(R)-4-phosphonatopantothenoyl]-L-cysteinate  (intracellular)
   Genes: WS2060
   KEGG R04231

16. ATP:pantothenate 4'-phosphotransferase (MNXR15661_i), EC 2.7.1.33
   H(+) + N-[(R)-4-phosphonatopantothenoyl]-L-cysteinate + ADP <=> ATP + N-[(R)-pantothenoyl]-L-cysteinate  (intracellular)
   Genes: WS0803
   KEGG R04391

17. ATP:pantothenate 4'-phosphotransferase (MNXR4362_i), EC 2.7.1.33
   H(+) + (R)-4'-phosphopantothenate + ADP <=> ATP + (R)-pantothenate  (intracellular)
   Genes: WS0803
   KEGG R03018

18. CoA:apo-[acyl-carrier-protein] pantetheinephosphotransferase (MNXR35618_i), EC 2.7.8.-, 2.7.8.7
   CoA + apo-[acyl-carrier protein] <=> adenosine 3',5'-bisphosphate + holo-[acyl-carrier protein]  (intracellular)
   Genes: WS1971
   KEGG R01625